A KEGG organism pathway
Organism: Paenibacillus sp. CAA11 (Prokaryotes > Bacteria > Bacilli > Paenibacillus)
Derived from the reference map by orthology, which does not show that the pathway is active here.
Only part of this genome's gene assignments is listed here.

Genes
  pfkA (DCC85_07895): 6-phosphofructokinase 1 [K00850; EC 2.7.1.11]
  ppk1 (DCC85_16520): polyphosphate kinase [K00937; EC 2.7.4.1]
  pnp (DCC85_09000): polyribonucleotide nucleotidyltransferase [K00962; EC 2.7.7.8]
  recQ (DCC85_06520): ATP-dependent DNA helicase RecQ [K03654; EC 5.6.2.4]
  groL (DCC85_05100): chaperonin GroEL [K04077; EC 5.6.1.7]
  rnr (DCC85_01010): ribonuclease R [K12573; EC 3.1.13.1]
  rny (DCC85_09130): ribonucrease Y [K18682; EC 3.1.-.-]

The pathway described above: RNA degradation - Paenibacillus sp. CAA11
KEGG pathway pacl03018
Class: Genetic Information Processing > Folding, sorting and degradation
